One subsystem of NT5023 (franciscozorrilla/melanie_screen_GEMs), a genome-scale metabolic model of an organism or community that the file does not name: 3 reactions and 2 genes.
The model file names no subsystems; reactions are grouped by the subsystem or pathway that their identifiers have in BiGG, VMH, KEGG or MetaCyc, so a group may be only a fragment of its pathway.

1. Decaprenyl synthase, EC 2.5.1.91
   Farnesyl diphosphate + 7 Isopentenyl diphosphate -> 7 Diphosphate + All trans Decaprenyl diphosphate  (cytosol)

2. Undecaprenyl-diphosphate synthase
   Isopentenyl diphosphate + All trans Decaprenyl diphosphate -> Diphosphate + Undecaprenyl diphosphate  (cytosol)
   Genes: LR134354_1_782

3. 2C-methyl-D-erythritol 2,4 cyclodiphosphate dehydratase
   2-C-methyl-D-erythritol 2,4-cyclodiphosphate + H+ -> 1-hydroxy-2-methyl-2-(E)-butenyl 4-diphosphate + H2O  (cytosol)
   Genes: LR134354_1_779

Subsystem: Polyprenyl Metabolism